Cardiolipin Biosynthesis CL(18:0/18:1(11Z)/20:4(5Z,8Z,11Z,14Z)/20:4(5Z,8Z,11Z,14Z)) (SMP0099199, PW100222)

Organism: Drosophila melanogaster
Category: Metabolic

Summary:
Cardiolipin (CL) is an important component of the inner mitochondrial membrane where it constitutes about 20% of the total lipid composition. It is essential for the optimal function of numerous enzymes that are involved in mitochondrial energy metabolism (Wikipedia). Cardiolipin biosynthesis occurs mainly in the mitochondria, but there also exists an alternative synthesis route for CDP-diacylglycerol that takes place in the endoplasmic reticulum. This second route may supplement this pathway. All membrane-localized enzymes are coloured dark green in the image. First, dihydroxyacetone phosphate (or glycerone phosphate) from glycolysis is used by the cytosolic enzyme glycerol-3-phosphate dehydrogenase [NAD(+)] to synthesize sn-glycerol 3-phosphate. Second, the mitochondrial outer membrane enzyme glycerol-3-phosphate acyltransferase esterifies an acyl-group to the sn-1 position of sn-glycerol 3-phosphate to form 1-acyl-sn-glycerol 3-phosphate (lysophosphatidic acid or LPA). Third, the enzyme 1-acyl-sn-glycerol-3-phosphate acyltransferase converts LPA into phosphatidic acid (PA or 1,2-diacyl-sn-glycerol 3-phosphate) by esterifying an acyl-group to the sn-2 position of the glycerol backbone. PA is then transferred to the inner mitochondrial membrane to continue cardiolipin synthesis. Fourth, magnesium-dependent phosphatidate cytidylyltransferase catalyzes the conversion of PA into CDP-diacylglycerol. Fifth, CDP-diacylglycerol--glycerol-3-phosphate 3-phosphatidyltransferase synthesizes phosphatidylglycerophosphate (PGP). Sixth, phosphatidylglycerophosphatase and protein-tyrosine phosphatase dephosphorylates PGP to form phosphatidylglycerol (PG). Last, cardiolipin synthase catalyzes the synthesis of cardiolipin by transferring a phosphatidyl group from a second CDP-diacylglycerol to PG. It requires a divalent metal cation cofactor.

Steps:
1. NADH + Dihydroxyacetone phosphate + Hydrogen Ion => NAD + Glycerol 3-phosphate; catalyst: Glycerol-3-phosphate dehydrogenase [NAD(+)], cytoplasmic (Gpdh)
2. Stearoyl-CoA + Glycerol 3-phosphate => Coenzyme A + LPA(18:0/0:0); catalyst: BcDNA.GH07066 (mino)
3. LPA(18:0/0:0) + cis-Vaccenoyl-CoA => Coenzyme A + PA(18:0/18:1(11Z)); catalyst: 1-acyl-sn-glycerol-3-phosphate acyltransferase (Agpat1)
4. Transport: PA(18:0/18:1(11Z)) [Mitochondrial Outer Membrane] => PA(18:0/18:1(11Z)) [Mitochondrial Inner Membrane]
5. Cytidine triphosphate + PA(18:0/18:1(11Z)) => CDP-DG(18:0/18:1(11Z)) + Pyrophosphate; catalyst: Phosphatidate cytidylyltransferase (CdsA-RA); EC 2.7.7.41
6. CDP-DG(18:0/18:1(11Z)) + Glycerol 3-phosphate => Cytidine monophosphate + PGP(18:0/18:1(11Z)); catalyst: CDP-diacylglycerol--glycerol-3-phosphate 3-phosphatidyltransferase (PL D); EC 2.7.8.5
7. Water + PGP(18:0/18:1(11Z)) => PG(18:0/18:1(11Z)) + Phosphate; catalyst: Phosphatidylglycerophosphatase and protein-tyrosine phosphatase 1 (PTPMT1)
8. PG(18:0/18:1(11Z)) + CDP-DG(20:4(5Z,8Z,11Z,14Z)/20:4(5Z,8Z,11Z,14Z)) => Cytidine monophosphate + CL(18:0/18:1(11Z)/20:4(5Z,8Z,11Z,14Z)/20:4(5Z,8Z,11Z,14Z)); catalyst: Probable cardiolipin synthase (CMP-forming) (CLS)

Linked pathways:
Glycolysis via Dihydroxyacetone phosphate

Proteins:
Phosphatidate cytidylyltransferase (CdsA-RA, B6IDT4); BcDNA.GH07066 (mino, Q9Y137); 1-acyl-sn-glycerol-3-phosphate acyltransferase (Agpat1, Q9VYJ4); Glycerol-3-phosphate dehydrogenase [NAD(+)], cytoplasmic (Gpdh, Q9VML0); CDP-diacylglycerol--glycerol-3-phosphate 3-phosphatidyltransferase (PL D, Q9VE36); Phosphatidylglycerophosphatase and protein-tyrosine phosphatase 1 (PTPMT1, Q9VCI6); Probable cardiolipin synthase (CMP-forming) (CLS, Q9VBN4)

Metabolites:
CDP-DG(18:0/18:1(11Z)); CDP-DG(20:4(5Z,8Z,11Z,14Z)/20:4(5Z,8Z,11Z,14Z)); CL(18:0/18:1(11Z)/20:4(5Z,8Z,11Z,14Z)/20:4(5Z,8Z,11Z,14Z)); Coenzyme A; Cytidine monophosphate; Cytidine triphosphate; Dihydroxyacetone phosphate; Glycerol 3-phosphate; Hydrogen Ion; LPA(18:0/0:0); NAD; NADH; PA(18:0/18:1(11Z)); PG(18:0/18:1(11Z)); PGP(18:0/18:1(11Z)); Phosphate; Pyrophosphate; Stearoyl-CoA; Water; cis-Vaccenoyl-CoA